Pathway: Carbon metabolism - Ningiella algicola
KEGG pathway nix01200
Organism: Ningiella algicola (Prokaryotes > Bacteria > other Gammaproteobacteria > Ningiella)
Derived from the reference map by orthology, which does not show that the pathway is active here.
Only part of this genome's gene assignments is listed here.
Class: Pathway map

[Glycine cleavage system (module M00621, partly present)]
1. Glycine + Lipoylprotein => [Protein]-S8-aminomethyldihydrolipoyllysine + CO2. Reaction R03425.
2. [Protein]-S8-aminomethyldihydrolipoyllysine + Tetrahydrofolate <=> Dihydrolipoylprotein + 5,10-Methylenetetrahydrofolate + Ammonia (R04125, EC 2.1.2.10). Catalysed by glycine cleavage system T protein (aminomethyltransferase): gcvT (PN836_007990).
3. Dihydrolipoylprotein => Lipoylprotein. Dihydrolipoylprotein + NAD+ <=> Lipoylprotein + NADH + H+ (R03815, EC 1.8.1.4). Catalysed by dihydrolipoyl dehydrogenase: lpdA (PN836_008120).
4. From the substrate of step 2: Glycine + Tetrahydrofolate => Ammonia + 5,10-Methylenetetrahydrofolate. Glycine + Tetrahydrofolate + NAD+ <=> 5,10-Methylenetetrahydrofolate + Ammonia + CO2 + NADH + H+ (R01221, EC 1.4.1.27). Catalysed by dihydrolipoyl dehydrogenase: lpdA; glycine cleavage system T protein (aminomethyltransferase): gcvT.

[Citrate cycle, first carbon oxidation, oxaloacetate => 2-oxoglutarate (module M00010, partly present)]
1. Oxaloacetate + Acetyl-CoA <=> Citrate. Citrate + CoA <=> Acetyl-CoA + H2O + Oxaloacetate (R00351, EC 2.3.3.5). Catalysed by 2-methylcitrate synthase: prpC (PN836_014500).
2. Citrate => Isocitrate. Reaction R01325 then R01900 or R01324.
3. Isocitrate => 2-Oxoglutarate. Isocitrate + NADP+ <=> Oxalosuccinate + NADPH + H+ (R01899, EC 1.1.1.42). Catalysed by isocitrate dehydrogenase: icd (PN836_001480). Then: Oxalosuccinate <=> 2-Oxoglutarate + CO2 (R00268, EC 1.1.1.42). Catalysed by isocitrate dehydrogenase: icd. Alternatively: Isocitrate + NADP+ <=> 2-Oxoglutarate + CO2 + NADPH + H+ (R00267, EC 1.1.1.42). Catalysed by isocitrate dehydrogenase: icd.

[Further reactions]
* Acetyl-CoA => Malonyl-CoA. ATP + Acetyl-CoA + HCO3- <=> ADP + Orthophosphate + Malonyl-CoA (R00742, EC 6.4.1.2). Catalysed by acetyl-CoA carboxylase, biotin carboxylase subunit: accC (PN836_012190).
* Succinate <=> Succinyl-CoA. ATP + Succinate + CoA <=> ADP + Orthophosphate + Succinyl-CoA (R00405, EC 6.2.1.5). Catalysed by succinyl-CoA synthetase alpha subunit: sucD (PN836_004675); succinyl-CoA synthetase beta subunit: sucC (PN836_004680).
* Phosphoenolpyruvate => Pyruvate. ATP + Pyruvate <=> ADP + Phosphoenolpyruvate (R00200, EC 2.7.1.40). Catalysed by pyruvate kinase: pyk (PN836_001560).
* Acetate => Acetyl-CoA. ATP + Acetate + CoA <=> AMP + Diphosphate + Acetyl-CoA (R00235, EC 6.2.1.1). Catalysed by acetyl-CoA synthetase: acs (PN836_008705).
* Pyruvate => Acetyl-CoA. Pyruvate + CoA + NAD+ <=> Acetyl-CoA + CO2 + NADH + H+ (R00209, EC 1.2.1.104). Catalysed by dihydrolipoyl dehydrogenase: lpdA.
* 2-Oxoglutarate => Succinyl-CoA. 2-Oxoglutarate + CoA + NAD+ <=> Succinyl-CoA + CO2 + NADH + H+ (R08549, EC 1.2.1.105). Catalysed by dihydrolipoyl dehydrogenase: lpdA.

[Other genes on the map]
* prpB (PN836_014495): methylisocitrate lyase [K03417; EC 4.1.3.30]
